D-Amino acid metabolism - Bibersteinia trehalosi USDA-ARS-USMARC-188
KEGG pathway btre00470
Organism: Bibersteinia trehalosi USDA-ARS-USMARC-188 (Prokaryotes > Bacteria > other Gammaproteobacteria > Bibersteinia)
Derived from the reference map by orthology, which does not show that the pathway is active here.
Class: Metabolism > Metabolism of other amino acids

Reactions:
L-Arginine <=> D-Arginine (R00567, EC 5.1.1.10). Catalysed by amino-acid racemase: F542_16710.
L-Alanine <=> D-Alanine (R00401, EC 5.1.1.1). Catalysed by alanine racemase: F542_13220.
D-Alanine => D-Alanyl-D-alanine. ATP + 2 D-Alanine <=> ADP + Orthophosphate + D-Alanyl-D-alanine (R01150, EC 6.3.2.4). Catalysed by D-alanine-D-alanine ligase: F542_16480.
L-Aspartate <=> D-Aspartate (R00491, EC 5.1.1.13). Catalysed by aspartate racemase: F542_19630.
L-Glutamine <=> D-Glutamine (R00579, EC 5.1.1.10). Catalysed by amino-acid racemase: F542_16710.
D-Glutamine => D-Glutamate. D-Glutamine + H2O <=> D-Glutamate + Ammonia (R01579, EC 3.5.1.2). Catalysed by glutaminase: F542_13140.
D-Glutamate => UDP-N-acetylmuramoyl-L-alanyl-D-glutamate. ATP + UDP-N-acetylmuramoyl-L-alanine + D-Glutamate <=> ADP + Orthophosphate + UDP-N-acetylmuramoyl-L-alanyl-D-glutamate (R02783, EC 6.3.2.9). Catalysed by UDP-N-acetylmuramoylalanine--D-glutamate ligase: F542_16520.
L-Glutamate <=> D-Glutamate (R00260, EC 5.1.1.3). Catalysed by glutamate racemase: F542_1110.
L-Serine <=> D-Serine (R00589, EC 5.1.1.10). Catalysed by amino-acid racemase: F542_16710.
L-Ornithine <=> D-Ornithine (R00672, EC 5.1.1.10). Catalysed by amino-acid racemase: F542_16710.
L-Cysteine <=> D-Cysteine (R00903, EC 5.1.1.10). Catalysed by amino-acid racemase: F542_16710.
LL-2,6-Diaminoheptanedioate <=> meso-2,6-Diaminoheptanedioate (R02735, EC 5.1.1.7). Catalysed by diaminopimelate epimerase: F542_20340.
meso-2,6-Diaminoheptanedioate => L-Lysine. meso-2,6-Diaminoheptanedioate <=> L-Lysine + CO2 (R00451, EC 4.1.1.20). Catalysed by diaminopimelate decarboxylase: F542_460.
L-Lysine <=> D-Lysine (R00460, EC 5.1.1.10). Catalysed by amino-acid racemase: F542_16710.
